One subsystem of Lactobacillus delbrueckii subsp. lactis strain CNRZ327 (Tjmoutinho/Lactobacillus), a genome-scale metabolic model of Lactobacillus delbrueckii subsp. lactis: 18 reactions and 17 genes.
The model file names no subsystems; reactions are grouped by the subsystem or pathway that their identifiers have in BiGG, VMH, KEGG or MetaCyc, so a group may be only a fragment of its pathway.

- ATP + L-Aspartate <=> ADP + 4-Phospho-L-aspartate in the cytosol. ATP:L-aspartate 4-phosphotransferase (EC 2.7.2.4), encoded by 29397_._12_._peg_._1224 or 29397_._12_._peg_._1442.
- NADPH + H+ + 4-Phospho-L-aspartate => NADP + Phosphate + L-Aspartate4-semialdehyde in the cytosol. L-Aspartate-4-semialdehyde:NADP+ oxidoreductase (phosphorylating) (EC 1.2.1.11), encoded by 29397_._12_._peg_._1441 or 29397_._12_._peg_._1441.
- NAD + L-Homoserine <=> NADH + H+ + L-Aspartate4-semialdehyde in the cytosol. L-Homoserine:NAD+ oxidoreductase (EC 1.1.1.3), encoded by 29397_._12_._peg_._1443 or 29397_._12_._peg_._1443.
- NADP + L-Homoserine <=> NADPH + H+ + L-Aspartate4-semialdehyde in the cytosol. L-Homoserine:NADP+ oxidoreductase (EC 1.1.1.3), encoded by 29397_._12_._peg_._1443 or 29397_._12_._peg_._1443.
- ATP + Glycerate <=> ADP + H+ + 3-Phosphoglycerate in the cytosol. ATP:(R)-glycerate 3-phosphotransferase (EC 2.7.1.31), encoded by 29397_._12_._peg_._1153 or 29397_._12_._peg_._47.
- NAD + 3-Phosphoglycerate <=> NADH + H+ + 3-Phosphonooxypyruvate in the cytosol. 3-Phospho-D-glycerate:NAD+ 2-oxidoreductase (EC 1.1.1.95), encoded by 29397_._12_._peg_._1144.
- 2-Oxoglutarate + phosphoserine <=> L-Glutamate + 3-Phosphonooxypyruvate in the cytosol. 3-Phosphoserine:2-oxoglutarate aminotransferase (EC 2.6.1.52), encoded by 29397_._12_._peg_._1145.
- NADP + Glycerate <=> NADPH + H+ + Hydroxypyruvate in the cytosol. D-Glycerate:NADP+ 2-oxidoreductase (EC 1.1.1.79, 1.1.1.81), encoded by 29397_._12_._peg_._932 or 29397_._12_._peg_._932.
- NAD + Glycerate <=> NADH + H+ + Hydroxypyruvate in the cytosol. D-Glycerate:NAD+ 2-oxidoreductase (EC 1.1.1.26, 1.1.1.29, 1.1.1.81), encoded by 29397_._12_._peg_._932 or 29397_._12_._peg_._932 or 29397_._12_._peg_._932.
- ATP + L-Homoserine <=> ADP + H+ + O-Phospho-L-homoserine in the cytosol. ATP:L-homoserine O-phosphotransferase (EC 2.7.1.39), encoded by 29397_._12_._peg_._1787.
- H2O + O-Phospho-L-homoserine => Phosphate + L-Threonine in the cytosol. O-phospho-L-homoserine phosphate-lyase (adding water;L-threonine-forming) (EC 4.2.3.1, 4.2.99.2), encoded by 29397_._12_._peg_._1788.
- NADP + Choline <=> NADPH + H+ + Betaine aldehyde in the cytosol. rxn12191 (EC 1.1.1.-, 1.1.1.1), encoded by 29397_._12_._peg_._1037 or 29397_._12_._peg_._1741.
- NAD + Choline <=> NADH + H+ + Betaine aldehyde in the cytosol. choline dehydrogenase (EC 1.1.1.1), encoded by 29397_._12_._peg_._1037 or 29397_._12_._peg_._1741.
- L-Serine + H+ + H2S <=> H2O + L-Cysteine in the cytosol. L-serine hydro-lyase (adding hydrogen sulfide, L-cysteine-forming) (EC 4.2.1.22), encoded by 29397_._12_._peg_._1418.
- Tetrahydrofolate + S-Aminomethyldihydrolipoylprotein => NH3 + 5-10-Methylenetetrahydrofolate + Dihydrolipolprotein in the cytosol. S-aminomethyldihydrolipoylprotein:(6S)-tetrahydrofolate aminomethyltransferase (ammonia-forming) (EC 2.1.2.10), encoded by 29397_._12_._peg_._1516.
- H2O + Cystathionine => NH3 + L-Cysteine + 2-Oxobutyrate in the cytosol. L-cystathionine cysteine-lyase (deaminating; 2-oxobutanoate-forming) (EC 4.4.1.1), encoded by 29397_._12_._peg_._1419.
- L-Serine + Indoleglycerol phosphate => H2O + L-Tryptophan + Glyceraldehyde3-phosphate in the cytosol. L-serine hydro-lyase [adding 1-C-(indol-3-yl)glycerol 3-phosphate; L-tryptophan and glyceraldehyde-3-phosphate-forming] (EC 4.2.1.20), encoded by 29397_._12_._peg_._1168.
- S-Adenosyl-homocysteine + H+ + Sarcosine => S-Adenosyl-L-methionine + Glycine in the cytosol. S-Adenosyl-L-methionine:glycine N-methyltransferase (EC 2.1.1.156, 2.1.1.162, 2.1.1.20), no gene assigned.

Subsystem: Glycine, serine and threonine metabolism